One subsystem of PlantCoreMetabolism v2.0.0 (sshameer/DielLeafModeling), a genome-scale metabolic model of an organism or community that the file does not name: 12 reactions.

1. ACONITATEDEHYDR-RXN:Aconitate hydratase, EC 4.2.1.3
   Citrate ⇌ CIS-ACONITATE + H2O  (cytoplasm)

2. ACONITATEHYDR-RXN:NIL, EC 4.2.1.3
   CIS-ACONITATE + H2O ⇌ THREO-DS-ISO-CITRATE  (cytoplasm)

3. ISOCIT-CLEAV-RXN:Isocitrate lyase, EC 4.1.3.1
   THREO-DS-ISO-CITRATE → Succinate + Glyoxalate  (peroxisome)

4. MALSYN-RXN:NIL, EC 2.3.3.9
   H2O + Glyoxalate + ACETYL-COA → L-Malate + CO-A + H+  (peroxisome)

5. MALATE-DEH-RXN:Malate dehydrogenase, EC 1.1.1.37
   L-Malate + NAD ⇌ OXALACETIC_ACID + NADH + H+  (peroxisome)

6. CITSYN-RXN:Citrate (si)-synthase, EC 2.3.3.1
   H2O + OXALACETIC_ACID + ACETYL-COA → H+ + Citrate + CO-A  (peroxisome)

7. MALATE-DEH-RXN:Malate dehydrogenase, EC 1.1.1.37
   L-Malate + NAD ⇌ OXALACETIC_ACID + H+ + NADH  (cytoplasm)

8. MALATE-DEH-RXN:Malate dehydrogenase, EC 1.1.1.37
   NAD + L-Malate ⇌ NADH + H+ + OXALACETIC_ACID  (plastid)

9. MALATE-DEH-RXN:Malate dehydrogenase, EC 1.1.1.37
   L-Malate + NAD ⇌ H+ + NADH + OXALACETIC_ACID  (mitochondrion)

10. CITSYN-RXN:Citrate (si)-synthase, EC 2.3.3.1
   H2O + ACETYL-COA + OXALACETIC_ACID → CO-A + Citrate + H+  (mitochondrion)

11. ACONITATEDEHYDR-RXN:Aconitate hydratase, EC 4.2.1.3
   Citrate ⇌ CIS-ACONITATE + H2O  (mitochondrion)

12. ACONITATEHYDR-RXN:NIL, EC 4.2.1.3
   CIS-ACONITATE + H2O ⇌ THREO-DS-ISO-CITRATE  (mitochondrion)

Subsystem: glyoxylatecycle